Two-component system - Klebsiella pneumoniae subsp. pneumoniae KPNIH31
KEGG pathway kpy02020
Organism: Klebsiella pneumoniae subsp. pneumoniae KPNIH31 (Prokaryotes > Bacteria > Enterobacteria > Klebsiella)
Projected from a reference pathway through KEGG orthologs, so not all of it need apply to this organism.
Class: Environmental Information Processing > Signal transduction

Interactions and regulation (reference wiring, genes placed by orthology)
  Orthophosphate is linked to phoR (relation type not given).
  phoR activates KPNIH31_05785 [phoB] by phosphorylation.
  KPNIH31_05785 [phoB] induces expression of KPNIH31_05720 [ALP].
  Nitrate/Nitrite is linked to KPNIH31_15520 [narX] (relation type not given).
  KPNIH31_15520 [narX] activates KPNIH31_15525 [narL] by phosphorylation.
  KPNIH31_15525 [narL] represses expression of KPNIH31_02210 [frdA], KPNIH31_02205 [frdB], KPNIH31_02200 [frdC] and KPNIH31_02195 [frdD].
  KPNIH31_15525 [narL] induces expression of narZ, narH, KPNIH31_13585 [narJ]/KPNIH31_15495 [narJ], narI, KPNIH31_13505 [fdnG]/KPNIH31_13510 [fdnG], KPNIH31_13500 [fdnH] and KPNIH31_13495 [fdnI].
  Magnesium cation is linked to KPNIH31_09980 [phoQ] (relation type not given).
  KPNIH31_09980 [phoQ] activates KPNIH31_09985 [phoP] by phosphorylation.
  KPNIH31_09985 [phoP] induces expression of KPNIH31_10360 [phoN].
  Polymyxin B is linked to KPNIH31_09980 [phoQ] (relation type not given).
  Potassium cation is linked to envZ (relation type not given).
  envZ activates ompR by phosphorylation.
  ompR induces expression of KPNIH31_17630 [ompC] and KPNIH31_09090 [ompF].
  D-Glucose 6-phosphate is linked to KPNIH31_07395 [uhpC]/KPNIH31_25485 [uhpC] (relation type not given).
  KPNIH31_07395 [uhpC]/KPNIH31_25485 [uhpC] activates KPNIH31_25490 [uhpB].
  KPNIH31_25490 [uhpB] activates KPNIH31_21100 [uhpA]/KPNIH31_25495 [uhpA] by phosphorylation.
  KPNIH31_21100 [uhpA]/KPNIH31_25495 [uhpA] induces expression of uhpT.
  KPNIH31_11660 [rstB] activates KPNIH31_11670 [rstA] by phosphorylation.
  cpxA activates KPNIH31_00380 [cpxR] by phosphorylation.
  KPNIH31_00380 [cpxR] induces expression of KPNIH31_03270 [degP] and KPNIH31_22645 [mzrA].
  KPNIH31_22645 [mzrA] activates envZ.
  KPNIH31_04255 [creC] activates KPNIH31_04260 [creB] by phosphorylation.
  D-Glucose is linked to the complex of KPNIH31_17645 [rcsC] + rcsF (relation type not given).
  The complex of KPNIH31_17645 [rcsC] + rcsF activates KPNIH31_17635 [rcsD] by phosphorylation.
  KPNIH31_17635 [rcsD] activates the complex of rcsA + KPNIH31_17640 [rcsB] by phosphorylation.
  KPNIH31_16500 [sdiA] activates sirA.
  KPNIH31_19830 [csrA] induces expression of KPNIH31_20400 [barA].
  KPNIH31_20400 [barA] activates sirA by phosphorylation.
  Fe3+ is linked to KPNIH31_08300 [basS] (relation type not given).
  KPNIH31_08300 [basS] activates KPNIH31_08305 [basR] by phosphorylation.
  KPNIH31_08305 [basR] induces expression of KPNIH31_24275 [arnB].
  Copper is linked to KPNIH31_04930 [cusS]/KPNIH31_26345 [cusS]/KPNIH31_27235 [cusS] (relation type not given).
  KPNIH31_04930 [cusS]/KPNIH31_26345 [cusS]/KPNIH31_27235 [cusS] activates KPNIH31_04935 [cusR]/KPNIH31_26340 [cusR]/KPNIH31_27240 [cusR] by phosphorylation.
  KPNIH31_04935 [cusR]/KPNIH31_26340 [cusR]/KPNIH31_27240 [cusR] induces expression of KPNIH31_04945 [cusC]/KPNIH31_27245 [cusC], KPNIH31_04950 [cusF]/KPNIH31_27250 [cusF], KPNIH31_04955 [cusB]/KPNIH31_27255 [cusB] and KPNIH31_04960 [cusA]/KPNIH31_27260 [cusA].
  KPNIH31_17115 [baeS] activates KPNIH31_17120 [baeR] by phosphorylation.
  KPNIH31_17120 [baeR] induces expression of KPNIH31_17110 [mdtD] and KPNIH31_18785 [acrD].
  KPNIH31_17120 [baeR] represses expression of KPNIH31_17095 [mdtA], KPNIH31_17100 [mdtB] and KPNIH31_17105 [mdtC].
  KPNIH31_22415 [evgS] activates KPNIH31_22410 [evgA] by phosphorylation.
  L-Noradrenaline/L-Adrenaline activates KPNIH31_21925 [qseC].
  KPNIH31_21925 [qseC] activates KPNIH31_21920 [qseB] by phosphorylation.
  Potassium cation activates KPNIH31_07835 [kdpD].
  KPNIH31_07835 [kdpD] activates KPNIH31_07830 [kdpE] by phosphorylation.
  KPNIH31_07830 [kdpE] induces expression of KPNIH31_07850 [kdpA], KPNIH31_07845 [kdpB] and KPNIH31_07840 [kdpC].
  Ubiquinone/Menaquinone/2-Demethylmenaquinone inhibits KPNIH31_23080 [arcB].
  KPNIH31_23080 [arcB] activates KPNIH31_04245 [arcA] by phosphorylation.
  KPNIH31_03250 [glnD] activates KPNIH31_19150 [glnB].
  KPNIH31_19150 [glnB] activates glnL.
  glnL activates glnG by phosphorylation.
  glnG induces expression of glnA.
  Zinc cation/Lead is linked to KPNIH31_01235 [zraS] (relation type not given).
  KPNIH31_01235 [zraS] activates KPNIH31_01240 [zraR] by phosphorylation.
  KPNIH31_01240 [zraR] induces expression of zraP.
  Nitrogen is linked to glnL (relation type not given).
  KPNIH31_12800 [pgtC] activates KPNIH31_12795 [pgtB].
  KPNIH31_12795 [pgtB] activates KPNIH31_12790 [pgtA] by phosphorylation.
  KPNIH31_12790 [pgtA] induces expression of KPNIH31_12805 [pgtP].
  L-Noradrenaline/L-Adrenaline is linked to KPNIH31_21925 [qseC] (relation type not given).
  KPNIH31_21925 [qseC] indirectly activates KPNIH31_19165 [glrK].
  KPNIH31_19165 [glrK] activates the complex of KPNIH31_19155 [glrR] + KPNIH31_23045 [rpoN] by phosphorylation.
  Citrate is linked to KPNIH31_03940 [dpiB]/KPNIH31_04075 [dpiB] (relation type not given).
  KPNIH31_03940 [dpiB]/KPNIH31_04075 [dpiB] activates dpiA by phosphorylation.
  dpiA induces expression of KPNIH31_04050 [citC], KPNIH31_04045 [citD], KPNIH31_04040 [citE], KPNIH31_04035 [citF], KPNIH31_03925 [citX] and KPNIH31_04030 [citG].
  Fumarate is linked to KPNIH31_11840 [dcuS] (relation type not given).
  KPNIH31_11840 [dcuS] activates KPNIH31_11835 [dcuR] by phosphorylation.
  KPNIH31_11835 [dcuR] induces expression of KPNIH31_01135 [dcuB].
  Pyruvate activates KPNIH31_17255 [btsS].
  KPNIH31_17255 [btsS] activates KPNIH31_17250 [btsR] by phosphorylation.
  KPNIH31_17250 [btsR] induces expression of KPNIH31_04710 [btsT].
  Pyruvate activates KPNIH31_18425 [pyrS].
  KPNIH31_18425 [pyrS] activates KPNIH31_18430 [pyrR] by phosphorylation.
  KPNIH31_18430 [pyrR] induces expression of KPNIH31_12865 [oxlT]/KPNIH31_24580 [oxlT].

Genes
  phoR (KPNIH31_05790): phosphate regulon sensor protein [K07636; EC 2.7.13.3]
  KPNIH31_05785: transcriptional regulator PhoB [K07657]
  KPNIH31_05720: alkaline phosphatase [K01077; EC 3.1.3.1]
  KPNIH31_25825: phosphate ABC transporter substrate-binding protein [K02040]
  KPNIH31_09980: sensor protein PhoQ [K07637; EC 2.7.13.3]
  KPNIH31_09985: transcriptional regulator [K07660]
  KPNIH31_10360: acid phosphatase [K09474; EC 3.1.3.2]
  envZ (KPNIH31_23895): osmolarity sensor protein [K07638; EC 2.7.13.3]
  ompR (KPNIH31_23900): osmolarity response regulator [K07659]
  KPNIH31_17630: membrane protein [K09475]
  KPNIH31_09090: membrane protein [K09476]
  cpxA (KPNIH31_00375): two-component sensor protein [K07640; EC 2.7.13.3]
  KPNIH31_00380: transcriptional regulator [K07662]
  KPNIH31_22645: EnvZ/OmpR regulon moderator [K25864]
  KPNIH31_11660: sensor protein RstB [K07639; EC 2.7.13.3]
  KPNIH31_11670: transcriptional regulator [K07661]
  KPNIH31_03270: serine endoprotease [K04771; EC 3.4.21.107]
  KPNIH31_04255: histidine kinase [K07641; EC 2.7.13.3]
  KPNIH31_04260: transcriptional regulator [K07663]
  KPNIH31_17115: histidine kinase [K07642; EC 2.7.13.3]
  KPNIH31_17120: transcriptional regulator [K07664]
  KPNIH31_17095: multidrug transporter [K07799]
  KPNIH31_17100: multidrug transporter [K07788]
  KPNIH31_17105: multidrug transporter [K07789]
  KPNIH31_17110: transporter [K18326]
  KPNIH31_18785: multidrug transporter [K18324]
  KPNIH31_08300: sensor protein BasS/PmrB [K07643; EC 2.7.13.3]
  KPNIH31_08305: transcriptional regulator [K07771]
  KPNIH31_24275: UDP-4-amino-4-deoxy-L-arabinose-oxoglutarate aminotransferase [K07806; EC 2.6.1.87]
  KPNIH31_04930: histidine kinase [K07644; EC 2.7.13.3]
  KPNIH31_26345: histidine kinase [K07644; EC 2.7.13.3]
  KPNIH31_27235: histidine kinase [K07644; EC 2.7.13.3]
  KPNIH31_04935: transcriptional regulator [K07665]
  KPNIH31_26340: transcriptional regulatory protein PcoR [K07665]
  KPNIH31_27240: transcriptional regulator [K07665]
  KPNIH31_04945: copper transporter [K07796]
  KPNIH31_27245: membrane protein [K07796]
  KPNIH31_04950: copper-binding protein [K07810]
  KPNIH31_27250: copper ABC transporter substrate-binding protein [K07810]
  KPNIH31_04955: copper resistance protein [K07798]
  KPNIH31_27255: copper resistance protein [K07798]
  KPNIH31_04960: cation transporter [K07787]
  KPNIH31_27260: cation transporter [K07787]
  KPNIH31_21925: sensor protein QseC [K07645; EC 2.7.13.3]
  KPNIH31_21920: transcriptional regulator [K07666]
  KPNIH31_07835: sensor protein KdpD [K07646; EC 2.7.13.3]
  KPNIH31_07830: transcriptional regulator [K07667]
  KPNIH31_07850: potassium-transporting ATPase subunit A [K01546]
  KPNIH31_07845: potassium-transporting ATPase subunit B [K01547; EC 7.2.2.6]
  KPNIH31_07840: potassium-transporting ATPase subunit C [K01548]
  KPNIH31_23080: aerobic respiration control sensor protein ArcB [K07648; EC 2.7.13.3]
  KPNIH31_04245: TorR family transcriptional regulator [K07773]
  dnaA (KPNIH31_25665): chromosomal replication initiation protein [K02313]
  KPNIH31_01600: outer membrane receptor protein [K19611]
  KPNIH31_07260: outer membrane receptor protein [K19611]
  KPNIH31_10565: outer membrane receptor protein [K19611]
  KPNIH31_03940: histidine kinase [K07700; EC 2.7.13.3]
  KPNIH31_04075: histidine kinase [K07700; EC 2.7.13.3]
  dpiA (KPNIH31_03945): two-component response regulator DpiA [K07702]
  dpiA (KPNIH31_04080): two-component response regulator DpiA [K07702]
  KPNIH31_04050: [citrate [pro-3S]-lyase] ligase [K01910; EC 6.2.1.22]
  KPNIH31_04045: citrate lyase subunit gamma [K01646]
  KPNIH31_04040: citrate lyase subunit beta [K01644; EC 4.1.3.34]
  KPNIH31_04035: citrate lyase subunit alpha [K01643; EC 2.8.3.10]
  KPNIH31_03925: apo-citrate lyase phosphoribosyl-dephospho-CoA transferase [K05964; EC 2.7.7.61]
  KPNIH31_04030: 2-(5'-triphosphoribosyl)-3'-dephospho CoA synthase [K05966; EC 2.4.2.52]
  KPNIH31_11840: histidine kinase [K07701; EC 2.7.13.3]
  KPNIH31_11835: transcriptional regulator [K07703]
  KPNIH31_01135: C4-dicarboxylate transporter [K07792]
  KPNIH31_13405: NAD-dependent malic enzyme [K00027; EC 1.1.1.38]
  KPNIH31_17255: histidine kinase [K27882; EC 2.7.13.3]
  KPNIH31_17250: two-component response-regulatory protein YehT [K27883]
  KPNIH31_04710: carbon starvation protein A [K23676]
  KPNIH31_18425: membrane protein [K27884; EC 2.7.13.3]
  KPNIH31_18430: LytTR family transcriptional regulator [K27885]
  KPNIH31_12865: MFS transporter [K08177]
  KPNIH31_24580: membrane protein [K08177]
  KPNIH31_15520: nitrate/nitrite sensor protein NarX [K07673; EC 2.7.13.3]
  KPNIH31_15525: transcriptional regulator NarL [K07684]
  narZ (KPNIH31_13575): nitrate reductase [K00370; EC 1.7.5.1, 1.7.99.-]
  narZ (KPNIH31_15505): nitrate reductase [K00370; EC 1.7.5.1, 1.7.99.-]
  narH (KPNIH31_13580): nitrate reductase [K00371; EC 1.7.5.1, 1.7.99.-]
  narH (KPNIH31_15500): nitrate reductase [K00371; EC 1.7.5.1, 1.7.99.-]
  narI (KPNIH31_13590): nitrate reductase [K00374; EC 1.7.5.1, 1.7.99.-]
  narI (KPNIH31_15490): nitrate reductase [K00374; EC 1.7.5.1, 1.7.99.-]
  KPNIH31_13585: nitrate reductase [K00373]
  KPNIH31_15495: nitrate reductase [K00373]
  KPNIH31_13505: formate dehydrogenase [K08348; EC 1.17.5.3]
  KPNIH31_13510: sulfate ABC transporter substrate-binding protein [K08348; EC 1.17.5.3]
  KPNIH31_13500: formate dehydrogenase [K08349]
  KPNIH31_13495: formate dehydrogenase [K08350]
  KPNIH31_02210: fumarate reductase [K00244; EC 1.3.5.1]
  KPNIH31_02205: fumarate reductase [K00245; EC 1.3.5.1]
  KPNIH31_02200: fumarate reductase [K00246]
  KPNIH31_02195: fumarate reductase [K00247]
  KPNIH31_07395: membrane protein [K07783]
  KPNIH31_25485: regulatory protein UhpC [K07783]
  KPNIH31_25490: histidine kinase [K07675; EC 2.7.13.3]
  KPNIH31_21100: LuxR family transcriptional regulator [K07686]
  KPNIH31_25495: transcriptional regulator [K07686]
  uhpT (KPNIH31_25480): sugar phosphate antiporter [K07784]
  rcsF (KPNIH31_03100): membrane protein [K06080]
  KPNIH31_17645: histidine kinase [K07677; EC 2.7.13.3]
  KPNIH31_17635: phosphotransfer intermediate protein in two-component regulatory system with RcsBC [K07676; EC 2.7.13.3]
  rcsA (KPNIH31_16535): capsule biosynthesis protein CapA [K07781]
  KPNIH31_17640: transcriptional regulator [K07687]
  KPNIH31_20400: histidine kinase [K07678; EC 2.7.13.3]
  sirA (KPNIH31_16490): response regulator [K07689]
  KPNIH31_16500: LuxR family transcriptional regulator [K07782]
  KPNIH31_19830: carbon storage regulator [K03563]
  KPNIH31_22415: histidine kinase [K07679; EC 2.7.13.3]
  KPNIH31_22410: transcriptional regulator [K07690]
  KPNIH31_01730: fimbrial assembly protein [K07346]
  KPNIH31_02145: fimbrial protein [K07346]
  KPNIH31_12535: fimbrial protein [K07346]
  KPNIH31_19610: fimbrial assembly protein [K07346]
  KPNIH31_21185: molecular chaperone FimC [K07346]
  KPNIH31_01735: membrane protein [K07347]
  KPNIH31_02140: fimbrial assembly protein [K07347]
  KPNIH31_06630: membrane protein [K07347]
  KPNIH31_12530: fimbrial protein [K07347]
  KPNIH31_19605: export and assembly usher protein of type 1 fimbriae [K07347]
  KPNIH31_21120: fimbrial protein [K07347]
  KPNIH31_21190: fimbrial protein [K07347]
  KPNIH31_03250: protein-PII uridylyltransferase [K00990; EC 2.7.7.59]
  KPNIH31_19150: nitrogen regulatory protein P-II 1 [K04751]
  glnL (KPNIH31_00150): nitrogen regulation protein NR(II) [K07708; EC 2.7.13.3]
  glnG (KPNIH31_00145): nitrogen regulation protein NR(I) [K07712]
  glnA (KPNIH31_00155): glutamine synthetase [K01915; EC 6.3.1.2]
  KPNIH31_01235: sensor protein ZraS [K07709; EC 2.7.13.3]
  KPNIH31_01240: transcriptional regulator [K07713]
  zraP (KPNIH31_01225): zinc resistance protein [K07803]
  KPNIH31_12655: acetyl-CoA acetyltransferase [K00626; EC 2.3.1.9]
  KPNIH31_21070: acetyl-CoA acetyltransferase [K00626; EC 2.3.1.9]
  KPNIH31_12800: ABC transporter substrate-binding protein [K08478]
  KPNIH31_12795: histidine kinase [K08475; EC 2.7.13.3]
  KPNIH31_12790: transcriptional regulator [K08476]
  KPNIH31_12805: phosphoglycerate transporter [K11382]
  KPNIH31_24435: C4-dicarboxylate transporter [K11103]
  KPNIH31_23045: RNA polymerase factor sigma-54 [K03092]
  KPNIH31_19165: histidine kinase [K07711; EC 2.7.13.3]
  KPNIH31_19155: response regulator GlrR [K07715]
  artP (KPNIH31_07655): arginine transporter ATP-binding subunit [K10004; EC 7.4.2.1]
  KPNIH31_07660: amino acid ABC transporter permease [K10002]
  KPNIH31_07665: amino acid ABC transporter permease [K10003]
  KPNIH31_07670: amino acid transporter [K10001]
  KPNIH31_23730: Crp/Fnr family transcriptional regulator [K10914]
  KPNIH31_12345: glutaminase [K01425; EC 3.5.1.2]
  KPNIH31_07965: cytochrome d terminal oxidase subunit 1 [K00425; EC 7.1.1.7]
  KPNIH31_10085: cytochrome D ubiquinol oxidase subunit I [K00425; EC 7.1.1.7]
  KPNIH31_13845: cytochrome D ubiquinol oxidase subunit I [K00425; EC 7.1.1.7]
  KPNIH31_07970: cytochrome d ubiquinol oxidase subunit 2 [K00426; EC 7.1.1.7]
  KPNIH31_10090: ubiquinol oxidase subunit II [K00426; EC 7.1.1.7]
  KPNIH31_13850: ubiquinol oxidase subunit II [K00426; EC 7.1.1.7]
  KPNIH31_07975: hypothetical protein [K00424; EC 7.1.1.7]
  KPNIH31_21965: membrane protein [K12340]
  KPNIH31_17015: polysaccharide export protein Wza [K01991]
  KPNIH31_17010: tyrosine protein kinase [K16692; EC 2.7.10.3]
  KPNIH31_00720: UDP-N-acetylglucosamine 2-epimerase [K01791; EC 5.1.3.14]
  wecC (KPNIH31_00725): UDP-N-acetyl-D-mannosamine dehydrogenase [K02472; EC 1.1.1.336]
  KPNIH31_08215: acyl-CoA thioesterase [K01051; EC 3.1.1.11]
